Fructose and mannose metabolism in Salmonella enterica subsp enterica serovar Agona str 49 E 09
Subsystem of AGORA2 Salmonella enterica subsp enterica serovar Agona str 49 E 09, a genome-scale metabolic model of Salmonella enterica subsp enterica serovar Agona str 49 E 09, version 2.01. It holds 29 reactions and 59 genes.

- 2-(alpha-D-Mannosyl)-3-phosphoglycerate + H2O <=> H+ + 2(alpha-D-Mannosyl)-D-glycerate + phosphate in the cytosol. alpha-D-mannosyl-3-phosphoglycerate phosphohydrolase, encoded by WP_000127031.1.
- beta-D-Fructose 2-phosphate + H2O <=> D-Fructose + H+ + phosphate in the cytosol. D-Fructose 2-phosphate phosphatase, encoded by WP_000830109.1.
- ATP + D-Fructose => ADP + D-Fructose 6-phosphate + H+ in the cytosol. Hexokinase (D-Fructose:ATP) (EC 2.7.1.1, 2.7.1.4), encoded by WP_001219283.1 or SA49_RS24010.
- ADP + D-Fructose 6-phosphate <=> AMP + D-Fructose 1,6-bisphosphate + H+ in the cytosol. ADP:D-fructose-6-phosphate 1-phosphotransferase, encoded by WP_000350272.1 or WP_000844730.1 or SA49_RS26970 or WP_001520529.1 or SA49_RS19900.
- D-Mannitol 1-phosphate + NAD+ <=> D-Fructose 6-phosphate + H+ + NADH in the cytosol. mannitol-1-phosphate 5-dehydrogenase (EC 1.1.1.17), encoded by (WP_031602417.1 or SA49_RS12135) or (SA49_RS12135 or WP_031602417.1).
- D-Mannose 6-phosphate <=> D-Fructose 6-phosphate in the cytosol. Mannose-6-Phosphate Isomerase (EC 5.3.1.8), encoded by SA49_RS08835 or SA49_RS08940 or WP_001170625.1 or SA49_RS24030 or SA49_RS07205.
- NAD+ + D-Sorbitol 6-phosphate <=> D-Fructose 6-phosphate + H+ + NADH in the cytosol. sorbitol-6-phosphate dehydrogenase (EC 1.1.1.140), encoded by SA49_RS07735 or SA49_RS07735.
- ATP + D-Fructose => ADP + D-Fructose 1-phosphate + H+ in the cytosol. Ketohexokinase (EC 2.7.1.3), encoded by SA49_RS23135.
- D-Fructose 1-phosphate <=> Dihydroxyacetone phosphate + D-Glyceraldehyde in the cytosol. D-Fructose 1-Phosphate D-Glyceraldehyde-3-Phosphate-Lyase (EC 4.1.2.13), encoded by SA49_RS12825.
- L-Fuculose 1-phosphate <=> Dihydroxyacetone phosphate + (S)-lactaldehyde in the cytosol. L-fuculose 1-phosphate aldolase (EC 4.1.2.17), encoded by SA49_RS12380 or SA49_RS15985.
- L-Rhamnulose 1-phosphate <=> Dihydroxyacetone phosphate + (S)-lactaldehyde in the cytosol. Rhamnulose-1-phosphate aldolase (EC 4.1.2.19), encoded by WP_001179685.1 or SA49_RS23900.
- ATP + D-Glyceraldehyde => ADP + Glyceraldehyde 3-phosphate + H+ in the cytosol. Triokinase (EC 2.7.1.28), encoded by WP_000706331.1 or SA49_RS10555 or SA49_RS12310 or SA49_RS20995 or WP_000706369.1 or WP_000706487.1.
- D-glucose <=> D-Fructose in the cytosol. xylose isomerase (EC 5.3.1.5), encoded by (SA49_RS12000 or WP_001149561.1) or (WP_000790027.1 or SA49_RS23675).
- ATP + Erythritol <=> ADP + D-Erythritol 4-phosphate in the cytosol. ATP:erythritol 4-phosphotransferase, encoded by WP_000136808.1 or SA49_RS24105.
- beta-D-fructofuranose 2,6-bisphosphate(4-) + H2O => D-Fructose 6-phosphate + phosphate in the cytosol. Fructose-2, 6-Bisphosphate 2-Phosphatase (EC 3.1.3.46), encoded by SA49_RS24200 or SA49_RS10405 or SA49_RS26575.
- L-fucose <=> L-fuculose in the cytosol. L-fucose isomerase (EC 5.3.1.25), encoded by SA49_RS12390 or WP_000724126.1.
- ATP + L-fuculose => ADP + L-Fuculose 1-phosphate + H+ in the cytosol. L-fuculokinase (EC 2.7.1.51), encoded by SA49_RS12395 or WP_000806795.1.
- ATP + L-fucose => ADP + L-Fucose 1-phosphate + H+ in the cytosol. Fucokinase (EC 2.7.1.52), encoded by SA49_RS08305 or WP_000091249.1.
- GDP + H+ + D-Mannose 1-phosphate => GDP-alpha-D-mannose(2-) + phosphate in the cytosol. Mannose-1-Phosphate Guanylyltransferase (GDP) (EC 2.7.7.22), encoded by (SA49_RS08940 or SA49_RS08835) or (SA49_RS08940 or SA49_RS08835).
- GDP-alpha-D-mannose(2-) => GDP-4-dehydro-6-deoxy-alpha-D-mannose(2-) + H2O in the cytosol. GDP-D-Mannose Dehydratase (EC 4.2.1.47), encoded by SA49_RS08815 or WP_000048160.1.
- GDP-4-dehydro-6-deoxy-alpha-D-mannose(2-) + H+ + NADPH => GDP-L-fucose(2-) + NADP+ in the cytosol. GDP-L-Fucose Synthase (EC 1.1.1.271), encoded by SA49_RS08820.
- H2O + mannotriose (beta-1,4) <=> D-Galactose + Melibiose in the cytosol. Alpha-galactosidase (EC 3.2.1.22), encoded by SA49_RS19225.
- D-Mannitol + NAD+ <=> H+ + D-Mannose + NADH in the cytosol. mannitol:NAD+ 1-oxidoreductase, encoded by WP_000965537.1.
- ATP + D-Mannose => ADP + H+ + D-Mannose 6-phosphate in the cytosol. Hexokinase (D-Mannose:ATP) (EC 2.7.1.1, 2.7.1.7), no gene assigned.
- D-Mannose 1-phosphate <=> D-Mannose 6-phosphate in the cytosol. Phosphomannomutase (EC 5.4.2.8), encoded by SA49_RS08840 or SA49_RS08945 or WP_001103634.1.
- L-Rhamnose <=> L-Rhamnulose in the cytosol. L-rhamnose isomerase (EC 5.3.1.14), encoded by (WP_000211462.1 or SA49_RS23905) or (SA49_RS23905 or WP_000211462.1).
- ATP + L-Rhamnulose => ADP + H+ + L-Rhamnulose 1-phosphate in the cytosol. rhamnulokinase (EC 2.7.1.5), encoded by WP_000143953.1 or SA49_RS23910.
- NAD+ + D-glucitol => D-Fructose + H+ + NADH in the cytosol. D-Sorbitol Dehydrogenase (D-Fructose Producing) (EC 1.1.1.14, 1.1.1.15), no gene assigned.
- H2O + NAD+ + Salicylaldehyde <=> 2 H+ + NADH + Salicylic acid, o-Hydroxybenzoic acid in the cytosol. salicylaldehyde:NAD+ oxidoreductase, encoded by WP_001289141.1 or WP_000799940.1 or SA49_RS11425.

Genes: WP_000350272.1, WP_000844730.1, SA49_RS26970, WP_001520529.1, SA49_RS19900, WP_000127031.1, WP_000830109.1, WP_000136808.1, SA49_RS24105, SA49_RS12825, SA49_RS24200, SA49_RS10405, SA49_RS26575, SA49_RS12390, WP_000724126.1, SA49_RS12395, WP_000806795.1, SA49_RS12380, SA49_RS15985, SA49_RS08305, WP_000091249.1, SA49_RS08820, SA49_RS08815, WP_000048160.1, WP_001219283.1, SA49_RS24010, SA49_RS23135, WP_031602417.1, SA49_RS12135, SA49_RS08940, SA49_RS08835, WP_001170625.1, SA49_RS24030, SA49_RS07205, SA49_RS19225, WP_000965537.1, SA49_RS08840, SA49_RS08945, WP_001103634.1, WP_000211462.1, SA49_RS23905, WP_000143953.1, SA49_RS23910, WP_001179685.1, SA49_RS23900, SA49_RS07735, WP_001289141.1, WP_000799940.1, SA49_RS11425, WP_000706331.1, SA49_RS10555, SA49_RS12310, SA49_RS20995, WP_000706369.1, WP_000706487.1, SA49_RS12000, WP_001149561.1, WP_000790027.1, SA49_RS23675